Nonribosomal peptide structures - Serratia fonticola DSM 4576
KEGG pathway sfw01054
Organism: Serratia fonticola DSM 4576 (Prokaryotes > Bacteria > Enterobacteria > Serratia)
Derived from the reference map by orthology, which does not show that the pathway is active here.
Class: Metabolism > Metabolism of terpenoids and polyketides

[Genes]
WN53_26090: aspartate racemase [K01779; EC 5.1.1.13]
